Oxidative Phosphorylation in Klebsiella aerogenes
Subsystem of Klebsiella_aerogenes_MODEL (pavan-kumar-s/community_modelling), a genome-scale metabolic model of Klebsiella aerogenes. It holds 18 reactions and 65 genes.
The model file names no subsystems; reactions are grouped by the subsystem or pathway that their identifiers have in BiGG, VMH, KEGG or MetaCyc, so a group may be only a fragment of its pathway.

1. hydrogenase (ubiquinone-8: 2 protons) (periplasm) (rxn08734_c0), EC 1.18.99.1
   2 H+ [cytosol] + H2 [cytosol] + Ubiquinone-8 [cytosol] → 2 H+ [extracellular space] + Ubiquinol-8 [cytosol]
   Genes: Klebsiella_aerogenes.CDS.1662 and Klebsiella_aerogenes.CDS.1657 and Klebsiella_aerogenes.CDS.1124 and Klebsiella_aerogenes.CDS.1661 and Klebsiella_aerogenes.CDS.1659 and Klebsiella_aerogenes.CDS.1658 and Klebsiella_aerogenes.CDS.2773 and Klebsiella_aerogenes.CDS.947 and Klebsiella_aerogenes.CDS.847 and Klebsiella_aerogenes.CDS.1660

2. succinate dehyrdogenase (rxn10126_c0)
   FADH2 + Ubiquinone-8 → FAD + H+ + Ubiquinol-8  (cytosol)
   Genes: Klebsiella_aerogenes.CDS.2763 or Klebsiella_aerogenes.CDS.2764

3. NAD(P) transhydrogenase (periplasm) (rxn09295_c0), EC 1.6.1.1
   NADH [cytosol] + NADP [cytosol] + 2 H+ [extracellular space] → NAD [cytosol] + NADPH [cytosol] + 2 H+ [cytosol]
   Genes: Klebsiella_aerogenes.CDS.1271 or Klebsiella_aerogenes.CDS.1270 or Klebsiella_aerogenes.CDS.1271 or Klebsiella_aerogenes.CDS.4717

4. lactate oxidation (rxn08792_c0), EC 1.1.2.3
   L-Lactate + Ubiquinone-8 → Pyruvate + Ubiquinol-8  (cytosol)
   Genes: Klebsiella_aerogenes.CDS.3780 and Klebsiella_aerogenes.CDS.3452

5. formate dehydrogenase (quinone-8: 2 protons) (rxn10114_c0), EC 1.2.2.1
   Formate [cytosol] + 3 H+ [cytosol] + Ubiquinone-8 [cytosol] → CO2 [cytosol] + 2 H+ [extracellular space] + Ubiquinol-8 [cytosol]
   Genes: Klebsiella_aerogenes.CDS.3207 and Klebsiella_aerogenes.CDS.1367 and Klebsiella_aerogenes.CDS.1368 and Klebsiella_aerogenes.CDS.4771 and Klebsiella_aerogenes.CDS.4769 and Klebsiella_aerogenes.CDS.907 and Klebsiella_aerogenes.CDS.3206 and Klebsiella_aerogenes.CDS.906 and Klebsiella_aerogenes.CDS.1407 and Klebsiella_aerogenes.CDS.908 and Klebsiella_aerogenes.CDS.4772 and Klebsiella_aerogenes.CDS.4770 and Klebsiella_aerogenes.CDS.905

6. Nitrate reductase (Ubiquinol-8) (periplasm) (rxn09001_c0), EC 1.7.99.4
   2 H+ [cytosol] + Nitrate [cytosol] + Ubiquinol-8 [cytosol] → H2O [cytosol] + 2 H+ [extracellular space] + Nitrite [cytosol] + Ubiquinone-8 [cytosol]
   Genes: (Klebsiella_aerogenes.CDS.891 and Klebsiella_aerogenes.CDS.4506 and Klebsiella_aerogenes.CDS.889 and Klebsiella_aerogenes.CDS.4507 and Klebsiella_aerogenes.CDS.4509 and Klebsiella_aerogenes.CDS.4508 and Klebsiella_aerogenes.CDS.890 and Klebsiella_aerogenes.CDS.892) or Klebsiella_aerogenes.CDS.4514

7. Glucose dehydrogenase (ubiquinone-8 as acceptor) (periplasm) (rxn08608_c0)
   H2O [cytosol] + D-Glucose [cytosol] + Ubiquinone-8 [extracellular space] → H+ [cytosol] + GLCN [cytosol] + Ubiquinol-8 [extracellular space]
   Genes: Klebsiella_aerogenes.CDS.4086 or Klebsiella_aerogenes.CDS.3056

8. cytochrome oxidase bo3 (ubiquinol-8: 2.5 protons) (rxn10113_c0)
   0.5 O2 [cytosol] + 2.5 H+ [cytosol] + Ubiquinol-8 [cytosol] → H2O [cytosol] + 2.5 H+ [extracellular space] + Ubiquinone-8 [cytosol]
   Genes: Klebsiella_aerogenes.CDS.2476 or Klebsiella_aerogenes.CDS.2477 or Klebsiella_aerogenes.CDS.2475 or (Klebsiella_aerogenes.CDS.1124 and Klebsiella_aerogenes.CDS.1123 and Klebsiella_aerogenes.CDS.946 and Klebsiella_aerogenes.CDS.2773 and Klebsiella_aerogenes.CDS.846 and Klebsiella_aerogenes.CDS.947 and Klebsiella_aerogenes.CDS.2774 and Klebsiella_aerogenes.CDS.847) or Klebsiella_aerogenes.CDS.2474 or Klebsiella_aerogenes.CDS.2763

9. NADH dehydrogenase (menaquinone-8 & 0 protons) (rxn08971_c0), EC 1.6.5.3
   NADH + H+ + Menaquinone 8 → NAD + Menaquinol 8  (cytosol)
   Genes: Klebsiella_aerogenes.CDS.3540 and Klebsiella_aerogenes.CDS.2616 and Klebsiella_aerogenes.CDS.4580

10. Nitrate reductase (Menaquinol-8) (periplasm) (rxn09003_c0)
   2 H+ [cytosol] + Nitrate [cytosol] + Menaquinol 8 [cytosol] → H2O [cytosol] + 2 H+ [extracellular space] + Nitrite [cytosol] + Menaquinone 8 [cytosol]
   Genes: (Klebsiella_aerogenes.CDS.891 and Klebsiella_aerogenes.CDS.4506 and Klebsiella_aerogenes.CDS.889 and Klebsiella_aerogenes.CDS.4507 and Klebsiella_aerogenes.CDS.4509 and Klebsiella_aerogenes.CDS.4508 and Klebsiella_aerogenes.CDS.890 and Klebsiella_aerogenes.CDS.892) or Klebsiella_aerogenes.CDS.4514 or (Klebsiella_aerogenes.CDS.4515 and Klebsiella_aerogenes.CDS.3673)

11. glycerol-3-phosphate dehydrogenase (menaquinone-8) (rxn08557_c0), EC 1.1.99.5
   Glycerol-3-phosphate + Menaquinone 8 → Glycerone-phosphate + Menaquinol 8  (cytosol)
   Genes: Klebsiella_aerogenes.CDS.3623 or (Klebsiella_aerogenes.CDS.104 and Klebsiella_aerogenes.CDS.103)

12. Trimethylamine N-oxide reductase (menaquinol 8) (rxn09313_c0)
   H+ + (CH3)3NO + Menaquinol 8 ⇌ H2O + (CH3)3N + Menaquinone 8  (cytosol)
   Genes: Klebsiella_aerogenes.CDS.1567 or Klebsiella_aerogenes.CDS.1566

13. Trimethylamine N-oxide reductase (demethylmenaquinol 8) (rxn09315_c0)
   H+ + (CH3)3NO + 2-Demethylmenaquinol 8 ⇌ H2O + (CH3)3N + 2-Demethylmenaquinone 8  (cytosol)
   Genes: (Klebsiella_aerogenes.CDS.1214 and Klebsiella_aerogenes.CDS.4153) or (Klebsiella_aerogenes.CDS.1216 and Klebsiella_aerogenes.CDS.4155) or (Klebsiella_aerogenes.CDS.1215 and Klebsiella_aerogenes.CDS.4154)

14. quinone reductase (rxn08976_c0), EC 1.6.5.3, 1.6.5.2
   NADH + H+ + 2-Demethylmenaquinone 8 → NAD + 2-Demethylmenaquinol 8  (cytosol)
   Genes: Klebsiella_aerogenes.CDS.2616 and Klebsiella_aerogenes.CDS.3540 and Klebsiella_aerogenes.CDS.4580

15. Dimethyl sulfoxide reductase (Demethylmenaquinol 8) (rxn08356_c0)
   DMSO + 2-Demethylmenaquinol 8 ⇌ H2O + Methyl sulfide + 2-Demethylmenaquinone 8  (cytosol)
   Genes: (Klebsiella_aerogenes.CDS.1214 and Klebsiella_aerogenes.CDS.4153) or (Klebsiella_aerogenes.CDS.1216 and Klebsiella_aerogenes.CDS.4155) or (Klebsiella_aerogenes.CDS.1215 and Klebsiella_aerogenes.CDS.4154)

16. Dimethyl sulfoxide reductase (Menaquinol 8) (rxn08354_c0)
   DMSO + Menaquinol 8 ⇌ H2O + Methyl sulfide + Menaquinone 8  (cytosol)
   Genes: (Klebsiella_aerogenes.CDS.1214 and Klebsiella_aerogenes.CDS.4153) or (Klebsiella_aerogenes.CDS.1216 and Klebsiella_aerogenes.CDS.4155) or (Klebsiella_aerogenes.CDS.1215 and Klebsiella_aerogenes.CDS.4154)

17. L-Lactate dehydrogenase (menaquinone) (rxn08793_c0), EC 1.1.2.3
   L-Lactate + Menaquinone 8 → Pyruvate + Menaquinol 8  (cytosol)
   Genes: Klebsiella_aerogenes.CDS.3780 and Klebsiella_aerogenes.CDS.3452

18. cytochrome oxidase bd (menaquinol-8: 2 protons) (periplasm) (rxn08287_c0)
   0.5 O2 [cytosol] + 2 H+ [cytosol] + Menaquinol 8 [cytosol] → H2O [cytosol] + 2 H+ [extracellular space] + Menaquinone 8 [cytosol]
   Genes: (Klebsiella_aerogenes.CDS.946 and Klebsiella_aerogenes.CDS.846 and Klebsiella_aerogenes.CDS.2774 and Klebsiella_aerogenes.CDS.1123) or Klebsiella_aerogenes.CDS.2763 or Klebsiella_aerogenes.CDS.2474 or Klebsiella_aerogenes.CDS.2476 or (Klebsiella_aerogenes.CDS.947 and Klebsiella_aerogenes.CDS.2773 and Klebsiella_aerogenes.CDS.1124 and Klebsiella_aerogenes.CDS.847) or Klebsiella_aerogenes.CDS.2477 or Klebsiella_aerogenes.CDS.2475